One subsystem of AGORA 1.03 Dialister invisus DSM 15470, a genome-scale metabolic model of Dialister invisus DSM 15470: 20 reactions and 20 genes.

- acetate + ATP + Coenzyme A → Acetyl-CoA + AMP + Diphosphate in the cytosol. Acetyl Coenzyme A Synthetase (EC 6.2.1.1), no gene assigned.
- D-Glycerate 2-phosphate ⇌ Water + Phosphoenolpyruvate in the cytosol. Enolase (EC 4.2.1.11), encoded by 592028.3.peg.451.
- ADP + proton + Phosphoenolpyruvate → ATP + pyruvate in the cytosol. Pyruvate Kinase (EC 2.7.1.40), no gene assigned.
- (S)-lactate + Nicotinamide adenine dinucleotide ⇌ proton + Nicotinamide adenine dinucleotide - reduced + pyruvate in the cytosol. L-Lactate Dehydrogenase (EC 1.1.1.27), encoded by (g.2571.peg.953 or g.2571.peg.840) or (g.2571.peg.953 or g.2571.peg.840).
- ATP + Water + pyruvate → AMP + 2 proton + Phosphoenolpyruvate + hydrogenphosphate in the cytosol. phosphoenolpyruvate synthase (EC 2.7.9.2), encoded by g.2571.peg.377.
- dihydrolipoamide + Nicotinamide adenine dinucleotide → proton + lipoamide + Nicotinamide adenine dinucleotide - reduced in the cytosol. pyruvate dehydrogenase (dihydrolipoamide dehydrogenase), encoded by g.2571.peg.166.
- GTP + Oxaloacetate → carbon dioxide + GDP + Phosphoenolpyruvate in the cytosol. Phosphoenolpyruvate Carboxykinase (GTP), encoded by g.2571.peg.1926.
- ATP + D-Tagatose 6-phosphate → ADP + proton + D-Tagatose 1,6-biphosphate in the cytosol. Phosphofructokinase (EC 2.7.1.11, 2.7.1.144, 2.7.1.56), encoded by g.2571.peg.504.
- D-Glycerate 2-phosphate ⇌ 3-Phospho-D-glycerate in the cytosol. Phosphoglycerate Mutase (EC 5.4.2.1, 5.4.2.11, 5.4.2.12), encoded by 592028.3.peg.226 or 592028.3.peg.362 or 592028.3.peg.640.
- 3-Phospho-D-glycerate + ATP ⇌ 3-Phospho-D-glyceroyl phosphate + ADP in the cytosol. Phosphoglycerate Kinase (EC 2.7.2.3), encoded by 592028.3.peg.453.
- 3-Phospho-D-glyceroyl phosphate ⇌ 2,3-bisphosphonato-D-glycerate(5-) + proton in the cytosol. Diphosphoglyceromutase (EC 5.4.2.4), encoded by g.2571.peg.1053.
- Glyceraldehyde 3-phosphate + Nicotinamide adenine dinucleotide + hydrogenphosphate ⇌ 3-Phospho-D-glyceroyl phosphate + proton + Nicotinamide adenine dinucleotide - reduced in the cytosol. Glyceraldehyde-3-Phosphate Dehydrogenase (EC 1.2.1.12, 1.2.1.59), encoded by 592028.3.peg.454.
- D-Glucose 1-phosphate ⇌ D-Glucose 6-phosphate in the cytosol. Phosphoglucomutase (EC 5.4.2.2, 5.4.2.5, 5.4.2.8), encoded by g.2571.peg.1201.
- D-Glucose 6-phosphate ⇌ beta-D-glucose 6-phosphate in the cytosol. alpha-D-Glucose 6-phosphate ketol-isomerase (EC 5.1.3.15, 5.3.1.9), encoded by g.2571.peg.1453.
- beta-D-glucose 6-phosphate ⇌ D-Fructose 6-phosphate in the cytosol. beta-D-Glucose 6-phosphate ketol-isomerase (EC 5.3.1.9), encoded by g.2571.peg.1453.
- ATP + D-Fructose 6-phosphate → ADP + D-Fructose 1,6-bisphosphate + proton in the cytosol. Phosphofructokinase (EC 2.7.1.11), encoded by 592028.3.peg.1439.
- D-Fructose 1,6-bisphosphate ⇌ Dihydroxyacetone phosphate + Glyceraldehyde 3-phosphate in the cytosol. Fructose-Bisphosphate Aldolase (EC 4.1.2.13), encoded by 592028.3.peg.93.
- Dihydroxyacetone phosphate ⇌ Glyceraldehyde 3-phosphate in the cytosol. Triose-Phosphate Isomerase (EC 5.3.1.1), encoded by 592028.3.peg.452.
- D-Fructose 1,6-bisphosphate + Water → D-Fructose 6-phosphate + hydrogenphosphate in the cytosol. Fructose-Bisphosphatase (EC 3.1.3.11), encoded by 592028.3.peg.29.
- D-Glucose 6-phosphate ⇌ D-Fructose 6-phosphate in the cytosol. Glucose-6-Phosphate Isomerase (EC 5.3.1.9), encoded by 592028.3.peg.824.

Subsystem: Glycolysis/gluconeogenesis